One subsystem of EMBL GEMs Enterococcus mundtii QU 25 QU25, a genome-scale metabolic model of Enterococcus mundtii QU 25 QU25: 9 reactions and 5 genes.
The model file names no subsystems; reactions are grouped by the subsystem or pathway that their identifiers have in BiGG, VMH, KEGG or MetaCyc, so a group may be only a fragment of its pathway.

- ATP + Formate + 5,6,7,8-Tetrahydrofolate -> 10-Formyltetrahydrofolate + ADP + Phosphate in the cytosol. Formate-tetrahydrofolate ligase (EC 6.3.4.3), encoded by WP_010736000.1 or WP_023519614.1.
- H2O + 5,10-Methenyltetrahydrofolate <-> 10-Formyltetrahydrofolate + H+ in the cytosol. Methenyltetrahydrofolate cyclohydrolase (EC 3.5.4.9), encoded by WP_010736000.1 or WP_023519614.1.
- Glycolaldehyde + H2O + NAD+ -> Glycolate + 2 H+ + NADH in the cytosol. Glycolaldehyde dehydrogenase (EC 1.2.1.21), no gene assigned.
- 5,10-Methylenetetrahydrofolate + NADP+ <-> 5,10-Methenyltetrahydrofolate + NADPH in the cytosol. Methylenetetrahydrofolate dehydrogenase (NADP) (EC 1.5.1.5), encoded by WP_010736000.1.
- H2O + 5,10-Methenyltetrahydrofolate -> 5-Formyltetrahydrofolate + H+ in the cytosol. Tetrahydrofolate aminomethyltransferase (EC 2.1.2.10), encoded by WP_010736623.1.
- 5-Formyltetrahydrofolate + ATP -> ADP + 5,10-Methenyltetrahydrofolate + Phosphate in the cytosol. 5 formethyltetrahydrofolate cyclo ligase (EC 6.3.3.2), encoded by WP_023519879.1.
- 5,10-Methylenetetrahydrofolate + NAD+ -> 5,10-Methenyltetrahydrofolate + NADH in the cytosol. Methylenetetrahydrofolate dehydrogenase  NAD (EC 1.5.1.15), no gene assigned.
- 7,8-Dihydrofolate + NADP+ <-> NADPH + Folate in the cytosol. Dihydrofolate reductase, encoded by WP_023519480.1.
- NADPH + Folate -> 7,8-Dihydrofolate + NADP+ in the cytosol. Folate reductase (EC 1.5.1.3), no gene assigned.

Subsystem: Folate Metabolism